O-glycan degradation in Bacillus atrophaeus 1013 1
Subsystem of AGORA2 Bacillus atrophaeus 1013 1, a genome-scale metabolic model of Bacillus atrophaeus 1013 1, version 2.01. It holds 5 reactions and 2 genes.

1. GD1b synthase
   CMP-N-acetyl-beta-neuraminate(2-) + ganglioside GM1 <=> CMP + GD1b + H+  (cytosol)
   Genes: BATR131_RS09250

2. GD2 synthase
   N-Acetyl-D-galactosaminyl-1,4-beta-N-acetylneuraminyl-2,3-alpha-D- galactosyl-1,4-beta-D-glucosylceramide + CMP-N-acetyl-beta-neuraminate(2-) <=> CMP + GD2 + H+  (cytosol)
   Genes: BATR131_RS09250

3. GQ1 synthase
   CMP-N-acetyl-beta-neuraminate(2-) + GT1a <=> CMP + GQ1 + H+  (cytosol)
   Genes: BATR131_RS09250

4. GT1b synthase
   CMP-N-acetyl-beta-neuraminate(2-) + N-acetylneuraminosyl-D-galactosyl-N-acetyl-D-galactosaminyl-(N-acetylneuraminosyl)-D-galactosyl-D-glucosylceramide dianion <=> CMP + GT1b + H+  (cytosol)
   Genes: BATR131_RS09250

5. Sialidase, Cytosol (Neu2)
   GT1b + H2O => N-acetylneuraminate + GD1b  (cytosol)
   Genes: BATR131_RS01815